Pathway: Carbon metabolism - Turicibacter bilis
KEGG pathway tbb01200
Organism: Turicibacter bilis (Prokaryotes > Bacteria > other Bacillota > Turicibacter)
Derived from the reference map by orthology, which does not show that the pathway is active here.
Class: Pathway map

Carbon metabolism is the most basic aspect of life. This map presents an overall view of central carbon metabolism, where the number of carbons is shown for each compound denoted by a circle, excluding a cofactor (CoA, CoM, THF, or THMPT) that is replaced by an asterisk. The map contains carbon utilization pathways of glycolysis (map00010), pentose phosphate pathway (map00030), and citrate cycle (map00020), and six known carbon fixation pathways (map00710 and map00720) as well as some pathways of methane metabolism (map00680). The six carbon fixation pathways are: (1) reductive pentose phosphate cycle (Calvin cycle) in plants and cyanobacteria that perform oxygenic photosynthesis, (2) reductive citrate cycle in photosynthetic green sulfur bacteria and some chemolithoautotrophs, (3) 3-hydroxypropionate bi-cycle in photosynthetic green nonsulfur bacteria, two variants of 4-hydroxybutyrate pathways in Crenarchaeota called (4) hydroxypropionate-hydroxybutyrate cycle and (5) dicarboxylate-hydroxybutyrate cycle, and (6) reductive acetyl-CoA pathway in methanogenic bacteria.

Glycolysis (Embden-Meyerhof pathway), glucose => pyruvate (module M00001, complete in this genome)
1) alpha-D-Glucose => alpha-D-Glucose 6-phosphate. ATP + alpha-D-Glucose <=> ADP + alpha-D-Glucose 6-phosphate (R01786, EC 2.7.1.2). Catalysed by glucokinase: J0J69_00365.
2) alpha-D-Glucose 6-phosphate <=> D-Fructose 6-phosphate (R13199, EC 5.3.1.9). Catalysed by glucose-6-phosphate isomerase: J0J69_05690.
3) D-Fructose 6-phosphate => D-Fructose 1,6-bisphosphate. ATP + D-Fructose 6-phosphate <=> ADP + D-Fructose 1,6-bisphosphate (R00756, EC 2.7.1.11). Catalysed by 6-phosphofructokinase 1: pfkA (J0J69_05540).
4) D-Fructose 1,6-bisphosphate <=> Glycerone phosphate + D-Glyceraldehyde 3-phosphate (R01068, EC 4.1.2.13). Catalysed by fructose-bisphosphate aldolase, class II: fba (J0J69_10860).
5) Glycerone phosphate <=> D-Glyceraldehyde 3-phosphate. D-Glyceraldehyde 3-phosphate <=> Glycerone phosphate (R01015, EC 5.3.1.1). Catalysed by triosephosphate isomerase (TIM): J0J69_05940, J0J69_09845.
6) D-Glyceraldehyde 3-phosphate <=> 3-Phospho-D-glyceroyl phosphate. D-Glyceraldehyde 3-phosphate + Orthophosphate + NAD+ <=> 3-Phospho-D-glyceroyl phosphate + NADH + H+ (R01061, EC 1.2.1.12). Catalysed by glyceraldehyde 3-phosphate dehydrogenase (phosphorylating): gap (J0J69_09830).
7) 3-Phospho-D-glyceroyl phosphate <=> 3-Phospho-D-glycerate. ATP + 3-Phospho-D-glycerate <=> ADP + 3-Phospho-D-glyceroyl phosphate (R01512, EC 2.7.2.3). Catalysed by phosphoglycerate kinase: J0J69_09840.
8) 3-Phospho-D-glycerate <=> 2-Phospho-D-glycerate. 2-Phospho-D-glycerate <=> 3-Phospho-D-glycerate (R01518, EC 5.4.2.11, 5.4.2.12). Catalysed by 2,3-bisphosphoglycerate-dependent phosphoglycerate mutase: gpmA (J0J69_08975); 2,3-bisphosphoglycerate-independent phosphoglycerate mutase: J0J69_10670.
9) 2-Phospho-D-glycerate <=> Phosphoenolpyruvate. 2-Phospho-D-glycerate <=> Phosphoenolpyruvate + H2O (R00658, EC 4.2.1.11). Catalysed by enolase 1/2/3: eno (J0J69_10680).
10) Phosphoenolpyruvate => Pyruvate. ATP + Pyruvate <=> ADP + Phosphoenolpyruvate (R00200, EC 2.7.1.40). Catalysed by pyruvate kinase: pyk (J0J69_05535).

Cysteine biosynthesis, serine => cysteine (module M00021, complete in this genome)
1) L-Serine => O-Acetyl-L-serine. L-Serine + Acetyl-CoA <=> O-Acetyl-L-serine + CoA (R00586, EC 2.3.1.30). Catalysed by serine O-acetyltransferase: cysE (J0J69_05675).
2) O-Acetyl-L-serine + Hydrogen sulfide => L-Cysteine. O-Acetyl-L-serine + Hydrogen sulfide <=> L-Cysteine + Acetate (R00897, EC 2.5.1.47). Catalysed by cysteine synthase: cysK (J0J69_12645).

Citrate cycle, first carbon oxidation, oxaloacetate => 2-oxoglutarate (module M00010, complete in this genome)
1) Oxaloacetate + Acetyl-CoA <=> Citrate. Citrate + CoA <=> Acetyl-CoA + H2O + Oxaloacetate (R00351, EC 2.3.3.3). Catalysed by citrate (Re)-synthase: J0J69_02090.
2) Citrate => Isocitrate. Reaction R01325 then R01900 or R01324. No gene is listed for this step.
3) Isocitrate <=> 2-Oxoglutarate. Isocitrate + NAD+ <=> 2-Oxoglutarate + CO2 + NADH + H+ (R00709, EC 1.1.1.41). Catalysed by isocitrate dehydrogenase (NAD+): J0J69_02100.

Phosphate acetyltransferase-acetate kinase pathway, acetyl-CoA => acetate (module M00579, complete in this genome)
1) Acetyl-CoA <=> Acetyl phosphate. Acetyl-CoA + Orthophosphate <=> CoA + Acetyl phosphate (R00230, EC 2.3.1.8). Catalysed by phosphate acetyltransferase: pta (J0J69_08555).
2) Acetyl phosphate <=> Acetate. ATP + Acetate <=> ADP + Acetyl phosphate (R00315, EC 2.7.2.1). Catalysed by acetate kinase: J0J69_05555.

Reductive pentose phosphate cycle (Calvin cycle) (module M00165, partly present)
1) CO2 + D-Ribulose 1,5-bisphosphate => 3-Phospho-D-glycerate. Reaction R00024. No gene is listed for this step.
2) 3-Phospho-D-glycerate <=> 3-Phospho-D-glyceroyl phosphate. Reaction R01512 (J0J69_09840), as in step 7 of module M00001.
3) 3-Phospho-D-glyceroyl phosphate <=> D-Glyceraldehyde 3-phosphate. Reaction R01061 (gap), as in step 6 of module M00001.
4) D-Glyceraldehyde 3-phosphate <=> Glycerone phosphate. Reaction R01015 (J0J69_05940, J0J69_09845), as in step 5 of module M00001.
5) D-Glyceraldehyde 3-phosphate + Glycerone phosphate <=> D-Fructose 1,6-bisphosphate. Reaction R01068 (fba), as in step 4 of module M00001.
6) D-Fructose 1,6-bisphosphate => D-Fructose 6-phosphate. D-Fructose 1,6-bisphosphate + H2O <=> D-Fructose 6-phosphate + Orthophosphate (R00762, EC 3.1.3.11). Catalysed by fructose-1,6-bisphosphatase II: glpX (J0J69_09435).
7) D-Fructose 6-phosphate + D-Glyceraldehyde 3-phosphate <=> D-Erythrose 4-phosphate + D-Xylulose 5-phosphate (R01067, EC 2.2.1.1). Catalysed by transketolase: tkt (J0J69_12940).
8) D-Erythrose 4-phosphate + Glycerone phosphate => Sedoheptulose 1,7-bisphosphate. Sedoheptulose 1,7-bisphosphate <=> Glycerone phosphate + D-Erythrose 4-phosphate (R01829, EC 4.1.2.13). Catalysed by fructose-bisphosphate aldolase, class II: fba.
9) From the product of step 7: D-Erythrose 4-phosphate + D-Fructose 6-phosphate <=> Sedoheptulose 7-phosphate + D-Glyceraldehyde 3-phosphate. Reaction R08575. No gene is listed for this step.
10) From the product of step 8: Sedoheptulose 1,7-bisphosphate => Sedoheptulose 7-phosphate. Reaction R01845. No gene is listed for this step.
11) Sedoheptulose 7-phosphate + D-Glyceraldehyde 3-phosphate <=> D-Ribose 5-phosphate + D-Xylulose 5-phosphate (R01641, EC 2.2.1.1). Catalysed by transketolase: tkt.
12) D-Ribose 5-phosphate <=> D-Ribulose 5-phosphate (R01056, EC 5.3.1.6). Catalysed by ribose 5-phosphate isomerase B: rpiB (J0J69_07260).
13) From the product of step 11: D-Xylulose 5-phosphate <=> D-Ribulose 5-phosphate. D-Ribulose 5-phosphate <=> D-Xylulose 5-phosphate (R01529, EC 5.1.3.1). Catalysed by ribulose-phosphate 3-epimerase: J0J69_04180.
14) D-Ribulose 5-phosphate => D-Ribulose 1,5-bisphosphate. Reaction R01523. No gene is listed for this step.

Further reactions
  Acetyl-CoA => Malonyl-CoA. ATP + Acetyl-CoA + HCO3- <=> ADP + Orthophosphate + Malonyl-CoA (R00742, EC 6.4.1.2). Catalysed by acetyl-CoA carboxylase, biotin carboxylase subunit: J0J69_10275; acetyl-CoA carboxylase carboxyl transferase subunit alpha: J0J69_10285; acetyl-CoA carboxylase carboxyl transferase subunit beta: J0J69_10280; acetyl-CoA carboxylase biotin carboxyl carrier protein: accB (J0J69_10270).
  Fumarate <=> (S)-Malate. (S)-Malate <=> Fumarate + H2O (R01082, EC 4.2.1.2). Catalysed by fumarate hydratase subunit alpha: J0J69_07870; fumarate hydratase subunit beta: J0J69_07875.
  Acetyl-CoA <=> Pyruvate. 2 Reduced ferredoxin + Acetyl-CoA + CO2 + 2 H+ <=> 2 Oxidized ferredoxin + Pyruvate + CoA (R01196, EC 1.2.7.1). Catalysed by pyruvate-ferredoxin/flavodoxin oxidoreductase: nifJ (J0J69_12755).
  Acetyl-CoA <=> Pyruvate. Pyruvate + CoA + Oxidized flavodoxin <=> Acetyl-CoA + CO2 + Reduced flavodoxin (R10866, EC 1.2.8.1). Catalysed by pyruvate-ferredoxin/flavodoxin oxidoreductase: nifJ.
  Glyoxylate + L-Glutamate => 2-Oxoglutarate + Glycine. Glycine + 2-Oxoglutarate <=> Glyoxylate + L-Glutamate (R00372, EC 2.6.1.44). Catalysed by alanine-glyoxylate transaminase / (R)-3-amino-2-methylpropionate-pyruvate transaminase: J0J69_04805.
  Glyoxylate => Glycine. L-Alanine + Glyoxylate <=> Pyruvate + Glycine (R00369, EC 2.6.1.44). Catalysed by alanine-glyoxylate transaminase / (R)-3-amino-2-methylpropionate-pyruvate transaminase: J0J69_04805.
  Glycine => L-Serine. 5,10-Methylenetetrahydrofolate + Glycine + H2O <=> Tetrahydrofolate + L-Serine (R00945, EC 2.1.2.1). Catalysed by glycine hydroxymethyltransferase: J0J69_09330.
  (S)-Malate <=> Pyruvate. (S)-Malate + NAD+ <=> Pyruvate + CO2 + NADH + H+ (R00214, EC 1.1.1.38). Catalysed by malate dehydrogenase (oxaloacetate-decarboxylating): J0J69_07880.
  CO2 <=> CO. CO + H2O + 2 Oxidized ferredoxin <=> CO2 + 2 Reduced ferredoxin + 2 H+ (R07157, EC 1.2.7.4). Catalysed by anaerobic carbon-monoxide dehydrogenase iron sulfur subunit: J0J69_00860.
  Formate + Tetrahydrofolate => 10-Formyltetrahydrofolate. Tetrahydrofolate + Formate + ATP <=> ADP + Orthophosphate + 10-Formyltetrahydrofolate (R00943, EC 6.3.4.3). Catalysed by formate--tetrahydrofolate ligase: J0J69_08475.
  10-Formyltetrahydrofolate => 5,10-Methenyltetrahydrofolate. 5,10-Methenyltetrahydrofolate + H2O <=> 10-Formyltetrahydrofolate + H+ (R01655, EC 3.5.4.9). Catalysed by methylenetetrahydrofolate dehydrogenase (NADP+) / methenyltetrahydrofolate cyclohydrolase: folD (J0J69_09340).
  5,10-Methenyltetrahydrofolate => 5,10-Methylenetetrahydrofolate. 5,10-Methylenetetrahydrofolate + NADP+ <=> 5,10-Methenyltetrahydrofolate + NADPH (R01220, EC 1.5.1.5). Catalysed by methylenetetrahydrofolate dehydrogenase (NADP+) / methenyltetrahydrofolate cyclohydrolase: folD.
  2-Dehydro-3-deoxy-6-phospho-D-gluconate <=> D-Glyceraldehyde 3-phosphate + Pyruvate (R05605, EC 4.1.2.14). Catalysed by 2-dehydro-3-deoxyphosphogluconate aldolase / (4S)-4-hydroxy-2-oxoglutarate aldolase: J0J69_02555.
  D-Ribose 5-phosphate <=> 5-Phospho-alpha-D-ribose 1-diphosphate. ATP + D-Ribose 5-phosphate <=> AMP + 5-Phospho-alpha-D-ribose 1-diphosphate (R01049, EC 2.7.6.1). Catalysed by ribose-phosphate pyrophosphokinase: J0J69_08500.
  D-Glyceraldehyde 3-phosphate => 3-Phospho-D-glycerate. D-Glyceraldehyde 3-phosphate + NADP+ + H2O <=> 3-Phospho-D-glycerate + NADPH + H+ (R01058, EC 1.2.1.9). Catalysed by glyceraldehyde-3-phosphate dehydrogenase (NADP+): J0J69_06815.
  alpha-D-Glucose 6-phosphate <=> beta-D-Fructose 6-phosphate (R02740, EC 5.3.1.9). Catalysed by glucose-6-phosphate isomerase: J0J69_05690.
  L-Serine => Ammonia + Pyruvate. L-Serine <=> Pyruvate + Ammonia (R00220, EC 4.3.1.17, 4.3.1.19). Catalysed by L-serine dehydratase: J0J69_07090; threonine dehydratase: J0J69_09495.

Modules complete in this genome
  Cysteine biosynthesis, serine => cysteine (M00021)
  Citrate cycle, first carbon oxidation, oxaloacetate => 2-oxoglutarate (M00010)
  Glycolysis, core module involving three-carbon compounds (M00002)
  PRPP biosynthesis, ribose-5P => PRPP (M00005)
  Glycolysis (Embden-Meyerhof pathway), glucose => pyruvate (M00001)
  Phosphate acetyltransferase-acetate kinase pathway, acetyl-CoA => acetate (M00579)
  Pyruvate oxidation, pyruvate => acetyl-CoA (M00307)
